KBase model GCF_000190555.1: Glycerophospholipid metabolism
Organism: Deinococcus proteolyticus MRP
79 reactions and 9 genes.
The model file names no subsystems; reactions are grouped by the subsystem or pathway that their identifiers have in BiGG, VMH, KEGG or MetaCyc, so a group may be only a fragment of its pathway.

1. Lysophospholipase L1 (2-acylglycerophosphoethanolamine, n-C16:1) (periplasm), EC 3.1.1.5
   H2O + 1-Acyl-sn-glycero-3-phosphoethanolamine hexadec-9-enoyl <=> H+ + Glycerophosphoethanolamine + hexadecenoate  (cytosol)
   Genes: IO79_RS06980

2. Lysophospholipase L2 (2-acylglycerophosphoethanolamine, n-C12:0), EC 3.1.1.5
   H2O + 2-Acyl-sn-glycero-3-phosphoethanolamine dodecanoyl <=> H+ + Glycerophosphoethanolamine + ddca  (cytosol)
   Genes: IO79_RS06980

3. Lysophospholipase L1 (2-acylglycerophosphoethanolamine, n-C18:1) (periplasm), EC 3.1.1.5
   H2O + L-2-Lysophosphatidylethanolamine <=> H+ + Glycerophosphoethanolamine + octadecenoate  (cytosol)
   Genes: IO79_RS06980

4. Lysophospholipase L2 (2-acylglycerophosphoethanolamine, n-C16:0), EC 3.1.1.5
   H2O + 2-Acyl-sn-glycero-3-phosphoethanolamine (n-C16:0) <=> H+ + Palmitate + Glycerophosphoethanolamine  (cytosol)
   Genes: IO79_RS06980

5. Lysophospholipase L1 (2-acylglycerophosphotidate, n-C16:0) (periplasm), EC 3.1.1.5
   H2O + 1-hexadecanoyl-sn-glycerol 3-phosphate <=> 2 H+ + Glycerol-3-phosphate + Palmitate  (cytosol)
   Genes: IO79_RS06980

6. Lysophospholipase L2 (2-acylglycerophosphotidate, n-C12:0), EC 3.1.1.5
   H2O + 2-dodecanoyl-sn-glycerol 3-phosphate <=> 2 H+ + Glycerol-3-phosphate + ddca  (cytosol)
   Genes: IO79_RS06980

7. Lysophospholipase L1 (2-acylglycerophosphotidate, n-C12:0) (periplasm), EC 3.1.1.5
   H2O + 1-dodecanoyl-sn-glycerol 3-phosphate <=> H+ + Glycerol-3-phosphate + ddca  (cytosol)
   Genes: IO79_RS06980

8. Lysophospholipase L2 (2-acylglycerophosphotidate, n-C18:1), EC 3.1.1.5
   H2O + 2-octadec-11-enoyl-sn-glycerol 3-phosphate <=> 2 H+ + Glycerol-3-phosphate + octadecenoate  (cytosol)
   Genes: IO79_RS06980

9. Glycerophosphodiester phosphodiesterase (Glycerophosphoglycerol), EC 3.1.4.46
   H2O + Glycerophosphoglycerol <=> H+ + Glycerol-3-phosphate + Glycerol  (cytosol)
   Genes: IO79_RS02825

10. Lysophospholipase L1 (2-acylglycerophosphotidate, n-C18:1) (periplasm), EC 3.1.1.5
   H2O + 1-octadec-11-enoyl-sn-glycerol 3-phosphate <=> 2 H+ + Glycerol-3-phosphate + octadecenoate  (cytosol)
   Genes: IO79_RS06980

11. sn-Glycerol-3-phosphate:NADP+ 2-oxidoreductase, EC 1.1.1.94
   NADP + Glycerol-3-phosphate <=> NADPH + H+ + Glycerone-phosphate  (cytosol)
   Genes: IO79_RS09140

12. sn-Glycerol-3-phosphate:NAD+ 2-oxidoreductase, EC 1.1.1.8, 1.1.1.94
   NAD + Glycerol-3-phosphate <=> NADH + H+ + Glycerone-phosphate  (cytosol)
   Genes: IO79_RS09140

13. sn-Glycerol-3-phosphate:(acceptor) 2-oxidoreductase, EC 1.1.5.3, 1.1.99.5
   FAD + H+ + Glycerol-3-phosphate <=> Glycerone-phosphate + FADH2  (cytosol)
   Genes: IO79_RS05555

14. glycerol-3-phosphate acyltransferase (C18:0), EC 2.3.1.15
   H+ + Glycerol-3-phosphate + Octadecanoyl-ACP => ACP + 1-octadecanoyl-sn-glycerol 3-phosphate  (cytosol)
   Genes: IO79_RS02160 and IO79_RS05190

15. Lysophospholipase L1 (2-acylglycerophosphotidate, n-C18:0) (periplasm), EC 3.1.1.5
   H2O + 1-octadecanoyl-sn-glycerol 3-phosphate <=> H+ + Glycerol-3-phosphate + ocdca  (cytosol)
   Genes: IO79_RS06980

16. Lysophospholipase L2 (2-acylglycerophosphotidate, n-C18:0), EC 3.1.1.5
   H2O + 2-octadecanoyl-sn-glycerol 3-phosphate <=> 2 H+ + Glycerol-3-phosphate + ocdca  (cytosol)
   Genes: IO79_RS06980

17. Lysophospholipase L2 (2-acylglycerophosphotidate, n-C16:1), EC 3.1.1.5
   H2O + 2-hexadec-9-enoyl-sn-glycerol 3-phosphate <=> 2 H+ + Glycerol-3-phosphate + hexadecenoate  (cytosol)
   Genes: IO79_RS06980

18. glycerol-3-phosphate acyltransferase (C12:0), EC 2.3.1.15
   Glycerol-3-phosphate + Dodecanoyl-ACP => ACP + 1-dodecanoyl-sn-glycerol 3-phosphate  (cytosol)
   Genes: IO79_RS02160 and IO79_RS05190

19. 1-tetradecanoyl-sn-glycerol 3-phosphate O-acyltransferase (n-C12:0), EC 2.3.1.51
   H+ + Dodecanoyl-ACP + 1-dodecanoyl-sn-glycerol 3-phosphate => ACP + 1,2-didodecanoyl-sn-glycerol 3-phosphate  (cytosol)
   Genes: IO79_RS09410

20. CDP-diacylglycerol synthetase (n-C12:0), EC 2.7.7.41
   CTP + 1,2-didodecanoyl-sn-glycerol 3-phosphate <=> PPi + H+ + CDP-1,2-didodecanoylglycerol  (cytosol)
   Genes: IO79_RS01875

21. diacylglycerol kinase (n-C12:0), EC 2.7.1.107
   ATP + 1,2-Diacyl-sn-glycerol didodecanoyl <=> ADP + 1,2-didodecanoyl-sn-glycerol 3-phosphate  (cytosol)
   Genes: IO79_RS09260

22. Lysophospholipase L2 (2-acylglycerophosphotidate, n-C16:0), EC 3.1.1.5
   H2O + 2-hexadecanoyl-sn-glycerol 3-phosphate <=> 2 H+ + Glycerol-3-phosphate + Palmitate  (cytosol)
   Genes: IO79_RS06980

23. glycerol-3-phosphate acyltransferase (C14:0), EC 2.3.1.15
   Glycerol-3-phosphate + Myristoyl-ACP => ACP + 1-tetradecanoyl-sn-glycerol 3-phosphate  (cytosol)
   Genes: IO79_RS02160 and IO79_RS05190

24. 1-tetradecanoyl-sn-glycerol 3-phosphate O-acyltransferase (n-C14:0), EC 2.3.1.51
   H+ + Myristoyl-ACP + 1-tetradecanoyl-sn-glycerol 3-phosphate => ACP + 1,2-ditetradecanoyl-sn-glycerol 3-phosphate  (cytosol)
   Genes: IO79_RS09410

25. CDP-diacylglycerol synthetase (n-C14:0), EC 2.7.7.41
   CTP + 1,2-ditetradecanoyl-sn-glycerol 3-phosphate <=> PPi + H+ + CDP-1,2-ditetradecanoylglycerol  (cytosol)
   Genes: IO79_RS01875

26. diacylglycerol kinase (n-C14:0), EC 2.7.1.107
   ATP + 1,2-Diacyl-sn-glycerol ditetradecanoyl <=> ADP + 1,2-ditetradecanoyl-sn-glycerol 3-phosphate  (cytosol)
   Genes: IO79_RS09260

27. Lysophospholipase L1 (2-acylglycerophosphotidate, n-C14:0) (periplasm), EC 3.1.1.5
   H2O + 1-tetradecanoyl-sn-glycerol 3-phosphate <=> H+ + Glycerol-3-phosphate + Myristic acid  (cytosol)
   Genes: IO79_RS06980

28. glycerol-3-phosphate acyltransferase (C18:1), EC 2.3.1.15
   2 H+ + Glycerol-3-phosphate + Octadecenoyl-ACP => ACP + 1-octadec-11-enoyl-sn-glycerol 3-phosphate  (cytosol)
   Genes: IO79_RS02160 and IO79_RS05190

29. 1-octadec-7-enoyl-sn-glycerol 3-phosphate O-acyltransferase (n-C18:1), EC 2.3.1.51
   H+ + Octadecenoyl-ACP + 1-octadec-11-enoyl-sn-glycerol 3-phosphate => ACP + 1,2-dioctadec-11-enoyl-sn-glycerol 3-phosphate  (cytosol)
   Genes: IO79_RS09410

30. diacylglycerol kinase (n-C18:1), EC 2.7.1.107
   ATP + 1,2-Diacyl-sn-glycerol dioctadec-11-enoyl <=> ADP + 1,2-dioctadec-11-enoyl-sn-glycerol 3-phosphate  (cytosol)
   Genes: IO79_RS09260

31. CDP-diacylglycerol synthetase (n-C18:1), EC 2.7.7.41
   CTP + 1,2-dioctadec-11-enoyl-sn-glycerol 3-phosphate <=> PPi + H+ + CDP-1,2-dioctadec-11-enoylglycerol  (cytosol)
   Genes: IO79_RS01875

32. Lysophospholipase L2 (2-acylglycerophosphotidate, n-C14:0), EC 3.1.1.5
   H2O + 2-tetradecanoyl-sn-glycerol 3-phosphate <=> 2 H+ + Glycerol-3-phosphate + Myristic acid  (cytosol)
   Genes: IO79_RS06980

33. glycerol-3-phosphate acyltransferase (C14:1), EC 2.3.1.15
   2 H+ + Glycerol-3-phosphate + Tetradecenoyl-ACP => ACP + 1-tetradec-7-enoyl-sn-glycerol 3-phosphate  (cytosol)
   Genes: IO79_RS02160 and IO79_RS05190

34. Lysophospholipase L1 (2-acylglycerophosphotidate, n-C14:1) (periplasm), EC 3.1.1.5
   H2O + 1-tetradec-7-enoyl-sn-glycerol 3-phosphate => 2 H+ + Glycerol-3-phosphate + tetradecenoate  (cytosol)
   Genes: IO79_RS06980

35. glycerol-3-phosphate acyltransferase (C16:1), EC 2.3.1.15
   2 H+ + Glycerol-3-phosphate + Hexadecenoyl-ACP => ACP + 1-hexadec-9-enoyl-sn-glycerol 3-phosphate  (cytosol)
   Genes: IO79_RS02160 and IO79_RS05190

36. 1-hexadec-7-enoyl-sn-glycerol 3-phosphate O-acyltransferase (n-C16:1), EC 2.3.1.51
   H+ + Hexadecenoyl-ACP + 1-hexadec-9-enoyl-sn-glycerol 3-phosphate => ACP + 1,2-dihexadec-9-enoyl-sn-glycerol 3-phosphate  (cytosol)
   Genes: IO79_RS09410

37. CDP-diacylglycerol synthetase (n-C16:1), EC 2.7.7.41
   CTP + 1,2-dihexadec-9-enoyl-sn-glycerol 3-phosphate <=> PPi + H+ + CDP-1,2-dihexadec-9-enoylglycerol  (cytosol)
   Genes: IO79_RS01875

38. diacylglycerol kinase (n-C16:1), EC 2.7.1.107
   ATP + 1,2-Diacyl-sn-glycerol dihexadec-9-enoyl <=> ADP + 1,2-dihexadec-9-enoyl-sn-glycerol 3-phosphate  (cytosol)
   Genes: IO79_RS09260

39. Lysophospholipase L1 (2-acylglycerophosphotidate, n-C16:1) (periplasm), EC 3.1.1.5
   H2O + 1-hexadec-9-enoyl-sn-glycerol 3-phosphate <=> 2 H+ + Glycerol-3-phosphate + hexadecenoate  (cytosol)
   Genes: IO79_RS06980

40. glycerol-3-phosphate acyltransferase (C16:0), EC 2.3.1.15
   2 H+ + Glycerol-3-phosphate + Palmitoyl-ACP => ACP + 1-hexadecanoyl-sn-glycerol 3-phosphate  (cytosol)
   Genes: IO79_RS02160 and IO79_RS05190

41. 1-hexadecanoyl-sn-glycerol 3-phosphate O-acyltransferase (n-C16:0), EC 2.3.1.51
   H+ + Palmitoyl-ACP + 1-hexadecanoyl-sn-glycerol 3-phosphate => ACP + 1,2-dihexadecanoyl-sn-glycerol 3-phosphate  (cytosol)
   Genes: IO79_RS09410

42. diacylglycerol kinase (n-C16:0), EC 2.7.1.107
   ATP + 1,2-Diacyl-sn-glycerol dihexadecanoyl <=> ADP + 1,2-dihexadecanoyl-sn-glycerol 3-phosphate  (cytosol)
   Genes: IO79_RS09260

43. CDP-diacylglycerol synthetase (n-C16:0), EC 2.7.7.41
   CTP + 1,2-dihexadecanoyl-sn-glycerol 3-phosphate <=> PPi + H+ + CDP-1,2-dihexadecanoylglycerol  (cytosol)
   Genes: IO79_RS01875

44. Lysophospholipase L1 (2-acylglycerophosphoglycerol, n-C16:1) (periplasm), EC 3.1.1.5
   H2O + 1-Acyl-sn-glycero-3-phosphoglycerol hexadec-9-enoyl <=> H+ + Glycerophosphoglycerol + hexadecenoate  (cytosol)
   Genes: IO79_RS06980

45. Lysophospholipase L2 (2-acylglycerophosphoglycerol, n-C12:0), EC 3.1.1.5
   H2O + 2-Acyl-sn-glycero-3-phosphoglycerol dodecanoyl <=> H+ + ddca + Glycerophosphoglycerol  (cytosol)
   Genes: IO79_RS06980

46. Lysophospholipase L1 (2-acylglycerophosphoethanolamine, n-C12:0) (periplasm), EC 3.1.1.5
   H2O + 1-Acyl-sn-glycero-3-phosphoethanolamine dodecanoyl <=> H+ + Glycerophosphoethanolamine + ddca  (cytosol)
   Genes: IO79_RS06980

47. Lysophospholipase L2 (2-acylglycerophosphoethanolamine, n-C18:1), EC 3.1.1.5
   H2O + 2-Acyl-sn-glycero-3-phosphoethanolamine octadec-11-enoyl <=> H+ + Glycerophosphoethanolamine + octadecenoate  (cytosol)
   Genes: IO79_RS06980

48. Lysophospholipase L2 (2-acylglycerophosphoethanolamine, n-C14:0), EC 3.1.1.5
   H2O + 2-Acyl-sn-glycero-3-phosphoethanolamine tetradecanoyl <=> H+ + Glycerophosphoethanolamine + Myristic acid  (cytosol)
   Genes: IO79_RS06980

49. Lysophospholipase L2 (2-acylglycerophosphoethanolamine, n-C18:0), EC 3.1.1.5
   H2O + 2-Acyl-sn-glycero-3-phosphoethanolamine (n-C18:0) <=> H+ + Glycerophosphoethanolamine + ocdca  (cytosol)
   Genes: IO79_RS06980

50. Lysophospholipase L1 (2-acylglycerophosphoethanolamine, n-C14:0) (periplasm), EC 3.1.1.5
   H2O + 1-Acyl-sn-glycero-3-phosphoethanolamine tetradecanoyl <=> H+ + Glycerophosphoethanolamine + Myristic acid  (cytosol)
   Genes: IO79_RS06980

51. sn-Glycero-3-phosphoethanolamine glycerophosphohydrolase, EC 3.1.4.2, 3.1.4.46
   H2O + Glycerophosphoethanolamine => H+ + Glycerol-3-phosphate + Aminoethanol  (cytosol)
   Genes: IO79_RS02825

52. Lysophospholipase L1 (2-acylglycerophosphoethanolamine, n-C16:0) (periplasm), EC 3.1.1.5
   H2O + 1-Acyl-sn-glycero-3-phosphoethanolamine hexadecanoyl <=> H+ + Palmitate + Glycerophosphoethanolamine  (cytosol)
   Genes: IO79_RS06980

53. Lysophospholipase L1 (2-acylglycerophosphoglycerol, n-C16:0) (periplasm), EC 3.1.1.5
   H2O + 1-Acyl-sn-glycero-3-phosphoglycerol hexadecanoyl <=> H+ + Palmitate + Glycerophosphoglycerol  (cytosol)
   Genes: IO79_RS06980

54. Lysophospholipase L2 (2-acylglycerophosphoglycerol, n-C16:0), EC 3.1.1.5
   H2O + 2-Acyl-sn-glycero-3-phosphoglycerol hexadecanoyl <=> H+ + Palmitate + Glycerophosphoglycerol  (cytosol)
   Genes: IO79_RS06980

55. Lysophospholipase L1 (2-acylglycerophosphoglycerol, n-C18:0) (periplasm), EC 3.1.1.5
   H2O + 1-Acyl-sn-glycero-3-phosphoglycerol octadecanoyl <=> H+ + ocdca + Glycerophosphoglycerol  (cytosol)
   Genes: IO79_RS06980

56. Lysophospholipase L2 (2-acylglycerophosphoglycerol, n-C18:0), EC 3.1.1.5
   H2O + 2-Acyl-sn-glycero-3-phosphoglycerol octadecanoyl <=> H+ + ocdca + Glycerophosphoglycerol  (cytosol)
   Genes: IO79_RS06980

57. Phospholipase A2 (phosphatidylglycerol, n-C18:0) (periplasm), EC 3.1.1.4
   H+ + ocdca + 1-Acyl-sn-glycero-3-phosphoglycerol octadecanoyl => H2O + Phosphatidylglycerol dioctadecanoyl  (cytosol)

58. Lysophospholipase L1 (2-acylglycerophosphoglycerol, n-C14:1) (periplasm), EC 3.1.1.5
   H2O + 1-Acyl-sn-glycero-3-phosphoglycerol tetradec-7-enoyl <=> H+ + Glycerophosphoglycerol + tetradecenoate  (cytosol)
   Genes: IO79_RS06980

59. Lysophospholipase L2 (2-acylglycerophosphoglycerol, n-C14:0), EC 3.1.1.5
   H2O + 2-Acyl-sn-glycero-3-phosphoglycerol tetradecanoyl <=> H+ + Glycerophosphoglycerol + Myristic acid  (cytosol)
   Genes: IO79_RS06980

60. Lysophospholipase L2 (2-acylglycerophosphoglycerol, n-C18:1), EC 3.1.1.5
   H2O + 2-Acyl-sn-glycero-3-phosphoglycerol octadec-11-enoyl <=> H+ + Glycerophosphoglycerol + octadecenoate  (cytosol)
   Genes: IO79_RS06980

61. Lysophospholipase L1 (2-acylglycerophosphoglycerol, n-C12:0) (periplasm), EC 3.1.1.5
   H2O + 1-Acyl-sn-glycero-3-phosphoglycerol dodecanoyl <=> H+ + ddca + Glycerophosphoglycerol  (cytosol)
   Genes: IO79_RS06980

62. Lysophospholipase L1 (2-acylglycerophosphoglycerol, n-C14:0) (periplasm), EC 3.1.1.5
   H2O + 1-Acyl-sn-glycero-3-phosphoglycerol tetradecanoyl <=> H+ + Glycerophosphoglycerol + Myristic acid  (cytosol)
   Genes: IO79_RS06980

63. Lysophospholipase L1 (2-acylglycerophosphoglycerol, n-C18:1) (periplasm), EC 3.1.1.5
   H2O + 1-Acyl-sn-glycero-3-phosphoglycerol octadec-11-enoyl <=> H+ + Glycerophosphoglycerol + octadecenoate  (cytosol)
   Genes: IO79_RS06980

64. Lysophospholipase L2 (2-acylglycerophosphoglycerol, n-C16:1), EC 3.1.1.5
   H2O + 2-Acyl-sn-glycero-3-phosphoglycerol hexadec-9-enoyl <=> H+ + Glycerophosphoglycerol + hexadecenoate  (cytosol)
   Genes: IO79_RS06980

65. Lysophospholipase L2 (2-acylglycerophosphoethanolamine, n-C16:1), EC 3.1.1.5
   H2O + 2-Acyl-sn-glycero-3-phosphoethanolamine hexadec-9-enoyl <=> H+ + Glycerophosphoethanolamine + hexadecenoate  (cytosol)
   Genes: IO79_RS06980

66. Lysophospholipase L1 (2-acylglycerophosphoethanolamine, n-C14:1) (periplasm), EC 3.1.1.5
   H2O + 1-Acyl-sn-glycero-3-phosphoethanolamine tetradec-7-enoyl <=> H+ + Glycerophosphoethanolamine + tetradecenoate  (cytosol)
   Genes: IO79_RS06980

67. 1-tetradec-7-enoyl-sn-glycerol 3-phosphate O-acyltransferase (n-C14:1), EC 2.3.1.51
   H+ + Tetradecenoyl-ACP + 1-tetradec-7-enoyl-sn-glycerol 3-phosphate => ACP + 1,2-ditetradec-7-enoyl-sn-glycerol 3-phosphate  (cytosol)
   Genes: IO79_RS09410

68. diacylglycerol kinase (n-C14:1), EC 2.7.1.107
   ATP + 1,2-Diacyl-sn-glycerol ditetradec-7-enoyl <=> ADP + 1,2-ditetradec-7-enoyl-sn-glycerol 3-phosphate  (cytosol)
   Genes: IO79_RS09260

69. CDP-diacylglycerol synthetase (n-C14:1), EC 2.7.7.41
   CTP + 1,2-ditetradec-7-enoyl-sn-glycerol 3-phosphate <=> PPi + H+ + CDP-1,2-ditetradec-7-enoylglycerol  (cytosol)
   Genes: IO79_RS01875

70. 1-octadecanoyl-sn-glycerol 3-phosphate O-acyltransferase (n-C18:0), EC 2.3.1.51
   2 H+ + Octadecanoyl-ACP + 1-octadecanoyl-sn-glycerol 3-phosphate => ACP + 1,2-dioctadecanoyl-sn-glycerol 3-phosphate  (cytosol)
   Genes: IO79_RS09410

71. CDP-diacylglycerol synthetase (n-C18:0), EC 2.7.7.41
   CTP + 1,2-dioctadecanoyl-sn-glycerol 3-phosphate <=> PPi + H+ + CDP-1,2-dioctadecanoylglycerol  (cytosol)
   Genes: IO79_RS01875

72. Phosphatidylserine syntase (n-C18:0), EC 2.7.8.8
   L-Serine + CDP-1,2-dioctadecanoylglycerol => CMP + 2 H+ + phosphatidylserine dioctadecanoyl  (cytosol)

73. Phosphatidylserine decarboxylase (n-C18:0), EC 4.1.1.65
   2 H+ + phosphatidylserine dioctadecanoyl => CO2 + phosphatidylethanolamine dioctadecanoyl  (cytosol)

74. diacylglycerol kinase (n-C18:0), EC 2.7.1.107
   ATP + 1,2-Diacyl-sn-glycerol dioctadecanoyl <=> ADP + 1,2-dioctadecanoyl-sn-glycerol 3-phosphate  (cytosol)
   Genes: IO79_RS09260

75. sn-Glycero-3-phosphocholine glycerophosphohydrolase, EC 3.1.4.2, 3.1.4.46
   H2O + Glycerophosphocholine => H+ + Glycerol-3-phosphate + Choline  (cytosol)
   Genes: IO79_RS02825

76. Lysophospholipase L2 (2-acylglycerophosphoglycerol, n-C14:1), EC 3.1.1.5
   H2O + 2-Acyl-sn-glycero-3-phosphoglycerol tetradec-7-enoyl => H+ + Glycerophosphoglycerol + tetradecenoate  (cytosol)
   Genes: IO79_RS06980

77. Lysophospholipase L2 (2-acylglycerophosphoethanolamine, n-C14:1), EC 3.1.1.5
   H2O + 2-Acyl-sn-glycero-3-phosphoethanolamine tetradec-7-enoyl => H+ + Glycerophosphoethanolamine + tetradecenoate  (cytosol)
   Genes: IO79_RS06980

78. Lysophospholipase L1 (2-acylglycerophosphoethanolamine, n-C18:0) (periplasm), EC 3.1.1.5
   H2O + H+ + L-2-Lysophosphatidylethanolamine => Glycerophosphoethanolamine + ocdca  (cytosol)
   Genes: IO79_RS06980

79. Lysophospholipase L2 (2-acylglycerophosphotidate, n-C14:1), EC 3.1.1.5
   H2O + 2-tetradec-7-enoyl-sn-glycerol 3-phosphate => 2 H+ + Glycerol-3-phosphate + tetradecenoate  (cytosol)
   Genes: IO79_RS06980

Genes: IO79_RS06980, IO79_RS09410, IO79_RS09260, IO79_RS01875, IO79_RS02825, IO79_RS09140, IO79_RS02160, IO79_RS05190, IO79_RS05555